One subsystem of bin22.fa_assembly.RAST.mdl (vicru93/Community-scale-metabolic-modelling-in-AD), a genome-scale metabolic model of an organism or community that the file does not name: 7 reactions and 4 genes.
The model file names no subsystems; reactions are grouped by the subsystem or pathway that their identifiers have in BiGG, VMH, KEGG or MetaCyc, so a group may be only a fragment of its pathway.

1. Ammonia transport via diffusion
   NH3 [extracellular space] <-> NH3 [cytosol]
   Genes: bin22.fa_assembly.RAST.CDS.2462 and bin22.fa_assembly.RAST.CDS.2183_mRNA and bin22.fa_assembly.RAST.CDS.2183 and bin22.fa_assembly.RAST.CDS.2462_mRNA

2. O2 transport via diffusion
   O2 [extracellular space] -> O2 [cytosol]

3. nitric oxide transport via diffusion (extracellular to periplasm)
   NO [cytosol] <-> NO [extracellular space]

4. hydrogen transport via diffusion (extracellular to periplasm)
   H2 [cytosol] <-> H2 [extracellular space]

5. sulfite transport via diffusion (extracellular to periplasm)
   Sulfite [cytosol] <-> Sulfite [extracellular space]

6. thiosulfate transport via diffusion (extracellular to periplasm)
   H2S2O3 [cytosol] <-> H2S2O3 [extracellular space]

7. tryptophan uptake
   L-Tryptophan [extracellular space] -> L-Tryptophan [cytosol]

Subsystem: Transport, Outer Membrane Porin